One subsystem of testModelManipulation (opencobra/cobratoolbox), a genome-scale metabolic model of Escherichia coli str. K-12 substr. MG1655: 7 reactions and 8 genes.

- Isocitrate => Glyoxylate + Succinate in the cytosol. Isocitrate lyase (EC 4.1.3.1), encoded by aceA [b4015].
- Acetyl-CoA + Glyoxylate + H2O => Coenzyme A + H+ + mal-L in the cytosol. Malate synthase (EC 2.3.3.9), encoded by aceB [b4014] or glcB [b2976].
- mal-L + Nicotinamide adenine dinucleotide => CO2 + Nicotinamide adenine dinucleotide - reduced + Pyruvate in the cytosol. Malic enzyme (NAD) (EC 1.1.1.38, 1.1.1.39), encoded by maeA [b1479].
- mal-L + Nicotinamide adenine dinucleotide phosphate => CO2 + Nicotinamide adenine dinucleotide phosphate - reduced + Pyruvate in the cytosol. Malic enzyme (NADP) (EC 1.1.1.40), encoded by maeB [b2463].
- H2O + Diphosphate => H+ + 2 Phosphate in the cytosol. Inorganic diphosphatase (EC 3.6.1.1), encoded by ppa [b4226].
- CO2 + H2O + Phosphoenolpyruvate => H+ + Oxaloacetate + Phosphate in the cytosol. Phosphoenolpyruvate carboxylase (EC 4.1.1.31), encoded by ppc [b3956].
- ATP C10H12N5O13P3 + Oxaloacetate => ADP C10H12N5O10P2 + CO2 + Phosphoenolpyruvate in the cytosol. Phosphoenolpyruvate carboxykinase (EC 4.1.1.49), encoded by pck [b3403].

Genes: aceA, aceB, glcB, maeA, maeB, ppa, ppc, pck

Subsystem: Anaplerotic reactions